One subsystem of GCF_001718795.1 (allons42/eBiota), a genome-scale metabolic model of an organism or community that the file does not name: 3 reactions and 6 genes.
The model file names no subsystems; reactions are grouped by the subsystem or pathway that their identifiers have in BiGG, VMH, KEGG or MetaCyc, so a group may be only a fragment of its pathway.

reaction | equation | compartment | EC | gene rule | PMID
Glycerol-3-phosphate dehydrogenase (FAD) | FAD + Glycerol 3-phosphate => Dihydroxyacetone phosphate + FADH2 | cytosol | 1.1.99.5 | WP_059548657.1 | -
Inositol 2-dehydrogenase | Myo-Inositol + NAD+ => H+ + NADH + 2-Inosose | cytosol | 1.1.1.18 | WP_069241295.1 or WP_069241355.1 or WP_069241947.1 | -
3-oxoacid CoA-transferase (Succinyl-CoA: acetoacetate) | Acetoacetate + Succinyl-CoA => Acetoacetyl-CoA + Succinate | cytosol | 2.8.3.5 | WP_040144026.1 or WP_040144027.1 or (WP_040144026.1 and WP_040144027.1) | -

Subsystem: Central Metabolism